C4 photosynthetic carbon assimilation cycle in an organism or community that the file does not name
Subsystem of Oxford Tomato Core Model (corihart/Thesis_code), a genome-scale metabolic model of an organism or community that the file does not name. It holds 8 reactions.

- MAL + NADP → CARBON-DIOXIDE + NADPH + PYRUVATE in the p_00. MALIC-NADP-RXN:Malate dehydrogenase (oxaloacetate decarboxylating) (NADP+) (EC 1.1.1.40), no gene assigned.
- 0.1 aATP + PYRUVATE + Pi + 0.9 ATP → AMP + 1.55 PROTON + 0.55 PPI + 0.45 bPPI + PHOSPHO-ENOL-PYRUVATE in the p_00. PYRUVATEORTHOPHOSPHATE-DIKINASE-RXN:Pyruvate,phosphate dikinase (EC 2.7.9.1), no gene assigned.
- NADP + MAL → NADPH + PYRUVATE + CARBON-DIOXIDE in the c_00. MALIC-NADP-RXN:Malate dehydrogenase (oxaloacetate decarboxylating) (NADP+) (EC 1.1.1.40), no gene assigned.
- PYRUVATE + 0.7 Pi + 0.35 aATP + 0.3 aPi + 0.65 ATP → 1.3 PROTON + 0.35 aPPI + AMP + 0.65 PPI + PHOSPHO-ENOL-PYRUVATE in the c_00. PYRUVATEORTHOPHOSPHATE-DIKINASE-RXN:Pyruvate,phosphate dikinase (EC 2.7.9.1), no gene assigned.
- MAL + NADP → CARBON-DIOXIDE + NADPH + PYRUVATE in the p_12. MALIC-NADP-RXN:Malate dehydrogenase (oxaloacetate decarboxylating) (NADP+) (EC 1.1.1.40), no gene assigned.
- 0.1 aATP + PYRUVATE + Pi + 0.9 ATP → AMP + PHOSPHO-ENOL-PYRUVATE + 1.55 PROTON + 0.55 PPI + 0.45 bPPI in the p_12. PYRUVATEORTHOPHOSPHATE-DIKINASE-RXN:Pyruvate,phosphate dikinase (EC 2.7.9.1), no gene assigned.
- NADP + MAL → NADPH + PYRUVATE + CARBON-DIOXIDE in the c_12. MALIC-NADP-RXN:Malate dehydrogenase (oxaloacetate decarboxylating) (NADP+) (EC 1.1.1.40), no gene assigned.
- PYRUVATE + 0.7 Pi + 0.35 aATP + 0.3 aPi + 0.65 ATP → PHOSPHO-ENOL-PYRUVATE + 1.3 PROTON + 0.35 aPPI + AMP + 0.65 PPI in the c_12. PYRUVATEORTHOPHOSPHATE-DIKINASE-RXN:Pyruvate,phosphate dikinase (EC 2.7.9.1), no gene assigned.